Biosynthesis of type II polyketide products in Actinoplanes missouriensis (strain ATCC 14538 / DSM 43046 / CBS 188.64 / JCM 3121 / NCIMB 12654 / NBRC 102363 / 431)
Subsystem of Path2Models BMID000000141067, a genome-scale metabolic model of Actinoplanes missouriensis (strain ATCC 14538 / DSM 43046 / CBS 188.64 / JCM 3121 / NCIMB 12654 / NBRC 102363 / 431). It holds 2 reactions and 4 genes.
The model assigns no subsystems; reactions are grouped by the KEGG pathway of their KEGG reaction, so a group may be only a fragment of its pathway. Arrows are two-way because the pipeline did not curate directions.

reaction | equation | compartment | EC | gene rule | PMID
FMNH2:NAD+ oxidoreductase | 2 H(+) + NADH(2-) + flavin mononucleotide <=> FMNH2 + NAD(+) | intracellular | 1.5.1.-, 1.5.1.29, 1.5.1.39, 1.5.1.41, 1.5.1.42 | AMIS_49040 or AMIS_50720 or AMIS_65520 | -
R09305 | H2O + Octaketide bicyclic intermediate <=> 7,9,12-Octaketide intermediate 3 | intracellular | 4.-.-.- | AMIS_50510 | -

Genes: AMIS_49040, AMIS_50720, AMIS_65520, AMIS_50510